One subsystem of P3_F11 (Mvgnu/glyclact), a genome-scale metabolic model of an organism or community that the file does not name: 4 reactions and 3 genes.
The model file names no subsystems; reactions are grouped by the subsystem or pathway that their identifiers have in BiGG, VMH, KEGG or MetaCyc, so a group may be only a fragment of its pathway.

- Acetyl phosphate + H2O -> Acetate + H+ + Phosphate in the cytosol. Acylphosphatase (2), encoded by GDKLPKPP_03203.
- FADH2 + Menaquinone 7 -> FAD + Menaquinol 7 in the cytosol. FADH2 dehydrogenase (menaquinone 7 as acceptor), encoded by GDKLPKPP_03346.
- Isocitrate + NADP+ <-> H+ + NADPH + Oxalosuccinate in the cytosol. Isocitrate:NADP+ oxidoreductase (decarboxylating), encoded by GDKLPKPP_01090.
- H+ + Oxalosuccinate -> 2-Oxoglutarate + CO2 in the cytosol. Oxalosuccinate carboxy-lyase (2-oxoglutarate-forming), encoded by GDKLPKPP_01090.

Subsystem: Energy Production and Conversion